One subsystem of Gut microbiome atlas model msp_0659, a genome-scale metabolic model of Caecibacter massiliensis == Megasphaera hexanoica (metagenomic species pangenome msp_0659): 11 reactions.
The model file names no subsystems; reactions are grouped by the subsystem or pathway that their identifiers have in BiGG, VMH, KEGG or MetaCyc, so a group may be only a fragment of its pathway.

1. 4-Hydroxy-2-oxoglutarate glyoxylate-lyase, EC 4.1.3.16, 4.1.1.3, 4.1.2.14
   4-Hydroxy-2-oxoglutarate -> Pyruvate + Glyoxalate  (cytosol)

2. Glycolate:NAD+ oxidoreductase, EC 1.1.1.26, 1.1.1.29
   NADH + Glyoxalate + H+ -> NAD + Glycolate  (cytosol)

3. (S)-2-Hydroxy-acid:oxygen 2-oxidoreductase, EC 1.1.3.15
   O2 + Glycolate -> H2O2 + Glyoxalate  (cytosol)

4. Formate:NAD+ oxidoreductase, EC 1.2.1.2
   NAD + Formate -> NADH + CO2  (cytosol)

5. glycine synthase, EC 2.1.2.10
   NAD + Glycine + Tetrahydrofolate <-> NADH + CO2 + NH3 + 5-10-Methylenetetrahydrofolate  (cytosol)

6. 2-Phosphoglycolate phosphohydrolase, EC 3.1.3.18
   H2O + 2-Phosphoglycolate -> Phosphate + H+ + Glycolate  (cytosol)

7. (R)-Glycerate:NAD+ oxidoreductase, EC 1.1.1.60
   NADH + H+ + Tartronate semialdehyde -> NAD + Glycerate  (cytosol)

8. (R)-Glycerate:NADP+ oxidoreductase, EC 1.1.1.60
   NADPH + H+ + Tartronate semialdehyde -> NADP + Glycerate  (cytosol)

9. Glycol:NAD+ oxidoreductase, EC 1.1.1.77
   NAD + 1,2-Ethanediol <-> NADH + H+ + Glycolaldehyde  (cytosol)

10. (3R)-3-Hydroxybutanoyl-CoA hydro-lyase, EC 4.2.1.55
   (R)-3-Hydroxybutanoyl-CoA <-> H2O + Crotonyl-CoA  (cytosol)

11. L-Glutamate:ferredoxin oxidoreductase (transaminating), EC 1.4.7.1
   2-Oxoglutarate + L-Glutamine + 2 H+ + 2 Reducedferredoxin -> 2 L-Glutamate + 2 Oxidizedferredoxin  (cytosol)

Subsystem: Glyoxylate and dicarboxylate metabolism